Histidine metabolism in Corynebacterium glutamicum ATCC 13032
Subsystem of eciCW773-integrated (HanhanXioyoge/ECOMAP), a genome-scale metabolic model of Corynebacterium glutamicum ATCC 13032. It holds 11 reactions and 10 genes.
The model file names no subsystems; reactions are grouped by the subsystem or pathway that their identifiers have in BiGG, VMH, KEGG or MetaCyc, so a group may be only a fragment of its pathway.

1. histidinol-phosphatase, EC 3.1.3.15
   H2O + L-Histidinol phosphate + 7.45005 prot_Q8NS80 => L-Histidinol + Phosphate  (cytosol)
   Genes: Cgl0799

2. histidinol dehydrogenase, EC 1.1.1.23
   H2O + L-Histidinol + 2 NAD+ + 0.371198 prot_Q8NNT5 => 3 H+ + L-Histidine + 2 NADH  (cytosol)
   Genes: Cgl2102

3. ATP phosphoribosyltransferase, EC 2.4.2.17
   ATP + 5-Phospho-alpha-D-ribose 1-diphosphate + 4.39631 prot_Q9Z472 => Diphosphate + 1-(5-Phosphoribosyl)-ATP  (cytosol)
   Genes: Cgl1504

4. phosphoribosyl-ATP pyrophosphatase, EC 3.6.1.31
   H2O + 1-(5-Phosphoribosyl)-ATP + 0.00519023 prot_Q9Z471 => H+ + Diphosphate + 1-(5-Phosphoribosyl)-AMP  (cytosol)
   Genes: Cgl1505

5. phosphoribosyl-AMP cyclohydrolase, EC 3.5.4.19
   H2O + 1-(5-Phosphoribosyl)-AMP + 0.731818 prot_Q8NNT9 => 1-(5-Phosphoribosyl)-5-[(5-phosphoribosylamino)methylideneamino]imidazole-4-carboxamide  (cytosol)
   Genes: Cgl2093

6. 1-(5-phosphoribosyl)-5-[(5-phosphoribosylamino)methylideneamino)imidazole-4-carboxamide isomerase, EC 5.3.1.16
   1-(5-Phosphoribosyl)-5-[(5-phosphoribosylamino)methylideneamino]imidazole-4-carboxamide + 0.230981 prot_O68602 => 5-[(5-phospho-1-deoxyribulos-1-ylamino)methylideneamino]-1-(5-phosphoribosyl)imidazole-4-carboxamide  (cytosol)
   Genes: Cgl2096

7. Imidazole-glycerol-3-phosphate synthase, EC 2.4.2.-
   L-Glutamine + 5-[(5-phospho-1-deoxyribulos-1-ylamino)methylideneamino]-1-(5-phosphoribosyl)imidazole-4-carboxamide + 0.24225 prot_O31139 + 0.206044 prot_O69043 => 5-Amino-1-(5-Phospho-D-ribosyl)imidazole-4-carboxamide + D-erythro-1-(Imidazol-4-yl)glycerol 3-phosphate + L-Glutamate + H+  (cytosol)
   Genes: Cgl2094 and Cgl2097

8. imidazoleglycerol-phosphate dehydratase, EC 4.2.1.19
   D-erythro-1-(Imidazol-4-yl)glycerol 3-phosphate + 0.00608722 prot_Q9KJU3 => H2O + 3-(Imidazol-4-yl)-2-oxopropyl phosphate  (cytosol)
   Genes: Cgl2100

9. 1-(5-phosphoribosyl)-5-[(5-phosphoribosylamino)methylideneamino)imidazole-4-carboxamide isomerase (reversible), EC 5.3.1.16
   5-[(5-phospho-1-deoxyribulos-1-ylamino)methylideneamino]-1-(5-phosphoribosyl)imidazole-4-carboxamide + 0.230981 prot_O68602 => 1-(5-Phosphoribosyl)-5-[(5-phosphoribosylamino)methylideneamino]imidazole-4-carboxamide  (cytosol)
   Genes: Cgl2096

10. phosphoribosylpyrophosphate synthetase, EC 2.7.6.1
   ATP + alpha-D-Ribose 5-phosphate + 89.7753 prot_Q8NRU9 => AMP + H+ + 5-Phospho-alpha-D-ribose 1-diphosphate  (cytosol)
   Genes: Cgl0942

11. phosphoribosylpyrophosphate synthetase (reversible), EC 2.7.6.1
   AMP + H+ + 5-Phospho-alpha-D-ribose 1-diphosphate + 0.19052 prot_Q8NRU9 => ATP + alpha-D-Ribose 5-phosphate  (cytosol)
   Genes: Cgl0942